Cardiolipin Biosynthesis CL(8:0/i-15:0/i-16:0/i-19:0) (SMP0506500)

Organism: Mus musculus
Category: Metabolite Pathway / Metabolic

Summary:
Cardiolipin (CL) is an important component of the inner mitochondrial membrane where it constitutes about 20% of the total lipid composition. It is essential for the optimal function of numerous enzymes that are involved in mitochondrial energy metabolism (Wikipedia). Cardiolipin biosynthesis occurs mainly in the mitochondria, but there also exists an alternative synthesis route for CDP-diacylglycerol that takes place in the endoplasmic reticulum. This second route may supplement this pathway. All membrane-localized enzymes are coloured dark green in the image. First, dihydroxyacetone phosphate (or glycerone phosphate) from glycolysis is used by the cytosolic enzyme glycerol-3-phosphate dehydrogenase [NAD(+)] to synthesize sn-glycerol 3-phosphate. Second, the mitochondrial outer membrane enzyme glycerol-3-phosphate acyltransferase esterifies an acyl-group to the sn-1 position of sn-glycerol 3-phosphate to form 1-acyl-sn-glycerol 3-phosphate (lysophosphatidic acid or LPA). Third, the enzyme 1-acyl-sn-glycerol-3-phosphate acyltransferase converts LPA into phosphatidic acid (PA or 1,2-diacyl-sn-glycerol 3-phosphate) by esterifying an acyl-group to the sn-2 position of the glycerol backbone. PA is then transferred to the inner mitochondrial membrane to continue cardiolipin synthesis. Fourth, magnesium-dependent phosphatidate cytidylyltransferase catalyzes the conversion of PA into CDP-diacylglycerol. Fifth, CDP-diacylglycerol--glycerol-3-phosphate 3-phosphatidyltransferase synthesizes phosphatidylglycerophosphate (PGP). Sixth, phosphatidylglycerophosphatase and protein-tyrosine phosphatase dephosphorylates PGP to form phosphatidylglycerol (PG). Last, cardiolipin synthase catalyzes the synthesis of cardiolipin by transferring a phosphatidyl group from a second CDP-diacylglycerol to PG. It requires a divalent metal cation cofactor.

Reactions among these elements:
1. Dihydroxyacetone phosphate + NADH => Glycerol 3-phosphate + NAD; catalyst: Glycerol-3-phosphate dehydrogenase [NAD(+)], cytoplasmic (Gpd1)
2. Octanoyl-CoA + Glycerol 3-phosphate => Coenzyme A + LysoPA(8:0/0:0); catalyst: Glycerol-3-phosphate acyltransferase (Gpam)
3. LysoPA(8:0/0:0) + Isopentadecanoyl-CoA => Coenzyme A + PA(8:0/i-15:0); catalyst: 1-Acyl-sn-glycerol-3-phosphate acyltransferase epsilon

Proteins:
Glycerol-3-phosphate dehydrogenase [NAD(+)], cytoplasmic (Gpd1, P13707); Glycerol-3-phosphate dehydrogenase [NAD(+)], cytoplasmic (Gpd1, Q5DTS5); 1-Acyl-sn-glycerol-3-phosphate acyltransferase epsilon (Agpat5, Q9D1E8); 1-acyl-sn-glycerol-3-phosphate acyltransferase epsilon (Agpat5, Q8CGN6); Phosphatidate cytidylyltransferase 2 (Cds2, Q99L43); Phosphatidate cytidylyltransferase 2 (Cds2, Q6NSU1); CDP-diacylglycerol--glycerol-3-phosphate 3-phosphatidyltransferase, mitochondrial (Pgs1, Q8BHF7); CDP-diacylglycerol--glycerol-3-phosphate 3-phosphatidyltransferase, mitochondrial (Pgs1, Q8R4R7); Phosphatidylglycerophosphatase and protein-tyrosine phosphatase 1 (Ptpmt1, Q66GT5); Phosphatidylglycerophosphatase and protein-tyrosine phosphatase 1 (Ptpmt1, Q9D622); Glycerol-3-phosphate acyltransferase; Cardiolipin synthase

Genes in the diagram:
Gpam, Crls1

Metabolites:
CDP-DG(i-16:0/i-19:0); Coenzyme A; Cytidine monophosphate; Cytidine triphosphate; Dihydroxyacetone phosphate; Glycerol 3-phosphate; Hydrogen Ion; Isopentadecanoyl-CoA; LysoPA(8:0/0:0); NAD; NADH; Octanoyl-CoA; PA(8:0/i-15:0); PG(16:0/16:0); Phosphate; Pyrophosphate; Water

References:
PMID 3027100, PMID 3755721, PMID 3015943, PMID 1721057, PMID 16682971, PMID 16141072